One subsystem of Gut microbiome atlas model msp_0377, a genome-scale metabolic model of Bacteroides barnesiae (metagenomic species pangenome msp_0377): 8 reactions.
The model file names no subsystems; reactions are grouped by the subsystem or pathway that their identifiers have in BiGG, VMH, KEGG or MetaCyc, so a group may be only a fragment of its pathway.

- D-arabino-6-Phospho-hex-3-ulose <=> D-fructose-6-phosphate in the cytosol. rxn03644 (EC 5.-.-.-), no gene assigned.
- ATP + D-fructose-6-phosphate => ADP + D-fructose-1,6-bisphosphate in the cytosol. ATP:D-fructose-6-phosphate 1-phosphotransferase (EC 2.7.1.11), no gene assigned.
- H2O + D-fructose-1,6-bisphosphate => Phosphate + H+ + D-fructose-6-phosphate in the cytosol. D-Fructose-1,6-bisphosphate 1-phosphohydrolase (EC 3.1.3.11), no gene assigned.
- D-fructose-1,6-bisphosphate <=> Glycerone-phosphate + Glyceraldehyde3-phosphate in the cytosol. D-Fructose-1,6-bisphosphate D-glyceraldehyde-3-phosphate-lyase (EC 4.1.2.13), no gene assigned.
- NAD + S-(Hydroxymethyl)glutathione => NADH + H+ + S-Formylglutathione in the cytosol. S-(hydroxymethyl)glutathione dehydrogenase (EC 1.1.1.284), no gene assigned.
- H2O + S-Formylglutathione => GSH + Formate + H+ in the cytosol. S-Formylglutathione hydrolase (EC 3.1.2.12), no gene assigned.
- NADP + Formate => NADPH + CO2 in the cytosol. Formate:NADP+ oxidoreductase (EC 1.2.1.43), no gene assigned.
- Coenzyme F420 + H2 => Reduced coenzyme F420 in the cytosol. Hydrogen:(acceptor) oxidoreductase (EC 1.12.98.1), no gene assigned.

Subsystem: Methane metabolism